One subsystem of Legionella_pneumophila_subsp._pneumophila_str._Philadelphia_1_SEED_model (yw595/SEED), a genome-scale metabolic model of Legionella pneumophila subsp. pneumophila str. Philadelphia 1: 7 reactions and 5 genes.

reaction | equation | compartment | EC | gene rule | PMID
myo-Inositol 4-phosphate phosphahydrolase | H2O + Inositol 4-phosphate -> Phosphate + H+ + L-Inositol | cytosol | 3.1.3.25 | peg.577 | -
1D-myo-Inositol 3-phosphate phosphahydrolase | H2O + Inositol 3-phosphate -> Phosphate + H+ + L-Inositol | cytosol | 3.1.3.25 | peg.577 | -
3-Oxopropanoate:NAD+ oxidoreductase (decarboxylating, | NAD + CoA + 3-Oxopropanoate <-> NADH + CO2 + Acetyl-CoA | cytosol | 1.2.1.18 | peg.1287 | -
2,4,6/3,5-Pentahydroxycyclohexanone hydro-lyase | 2-Inosose -> H2O + DKDI | cytosol | 4.2.1.44 | peg.473 | -
rxn12147 | H2O + DKDI -> H+ + 5-Deoxy glucuronic acid | cytosol | 3.7.1.-, 3.7.1.22 | peg.474 | -
rxn12146 | 5-Deoxy glucuronic acid <-> DKH | cytosol | 5.3.1.- | peg.475 | -
ATP:5-dehydro-2-deoxy-D-gluconate 6-phosphotransferase | ATP + DKH <-> ADP + DKHP | cytosol | 2.7.1.92 | peg.475 | -

Subsystem: Inositol catabolism